KBase model GCF_000020905.1: Pentose phosphate pathway
Organism: Desulfurococcus amylolyticus 1221n
6 reactions and 7 genes.
The model file names no subsystems; reactions are grouped by the subsystem or pathway that their identifiers have in BiGG, VMH, KEGG or MetaCyc, so a group may be only a fragment of its pathway.

reaction | equation | compartment | EC | gene rule | PMID
ATP:D-ribose 5-phosphotransferase | ATP + D-Ribose ⇌ ADP + H+ + ribose-5-phosphate | cytosol | 2.7.1.15 | DKAM_RS03955 and DKAM_RS02930 | -
D-ribose-5-phosphate aldose-ketose-isomerase | ribose-5-phosphate ⇌ D-Ribulose5-phosphate | cytosol | 5.3.1.6 | rpiA [DKAM_RS02225] or DKAM_RS06820 | -
D-arabino-hex-3-ulose-6-phosphate formaldehyde-lyase (D-ribulose-5-phosphate-forming) | Formaldehyde + D-Ribulose5-phosphate ⇌ D-arabino-6-Phospho-hex-3-ulose | cytosol | 4.1.2.43 | DKAM_RS07115 | -
ATP:D-ribose-5-phosphate diphosphotransferase | ATP + ribose-5-phosphate ⇌ AMP + H+ + PRPP | cytosol | 2.7.6.1 | prs [DKAM_RS02580] | -
2-deoxy-D-ribose-5-phosphate acetaldehyde-lyase (D-glyceraldehyde-3-phosphate-forming) | deoxyribose-5-phosphate ⇌ Acetaldehyde + Glyceraldehyde3-phosphate | cytosol | 4.1.2.4 | deoC [DKAM_RS01435] | -
Deoxyribokinase | ADP + H+ + deoxyribose-5-phosphate ⇌ ATP + Thyminose | cytosol | 2.7.1.15 | DKAM_RS03955 and DKAM_RS02930 | -

Genes: rpiA, DKAM_RS06820, DKAM_RS03955, DKAM_RS02930, DKAM_RS07115, deoC, prs